Pathway: Microbial metabolism in diverse environments - Klebsiella michiganensis M1 (part 1 of 3)
KEGG pathway kom01120
Organism: Klebsiella michiganensis M1 (Prokaryotes > Bacteria > Enterobacteria > Klebsiella)
Genes are placed on KEGG's reference pathway by orthology. The organism may not use every step.
Class: Pathway map

Pentose phosphate pathway (Pentose phosphate cycle) (module M00004, complete in this genome)
Step 1: beta-D-Glucose 6-phosphate <=> D-Glucono-1,5-lactone 6-phosphate. beta-D-Glucose 6-phosphate + NADP+ <=> D-Glucono-1,5-lactone 6-phosphate + NADPH + H+ (R02736, EC 1.1.1.363, 1.1.1.49). Catalysed by glucose-6-phosphate 1-dehydrogenase: HR38_22165. Alternatively: beta-D-Glucose 6-phosphate + NAD+ <=> D-Glucono-1,5-lactone 6-phosphate + NADH + H+ (R10907, EC 1.1.1.363). Catalysed by glucose-6-phosphate 1-dehydrogenase: HR38_22165.
Step 2: D-Glucono-1,5-lactone 6-phosphate <=> 6-Phospho-D-gluconate. D-Glucono-1,5-lactone 6-phosphate + H2O <=> 6-Phospho-D-gluconate (R02035, EC 3.1.1.31). Catalysed by 6-phosphogluconolactonase: HR38_07915, HR38_13630.
Step 3: 6-Phospho-D-gluconate <=> D-Ribulose 5-phosphate. 6-Phospho-D-gluconate + NADP+ <=> D-Ribulose 5-phosphate + CO2 + NADPH + H+ (R01528, EC 1.1.1.44). Catalysed by 6-phosphogluconate dehydrogenase: HR38_23220. Alternatively: 6-Phospho-D-gluconate + NAD+ <=> D-Ribulose 5-phosphate + CO2 + NADH + H+ (R10221, EC 1.1.1.343). Catalysed by 6-phosphogluconate dehydrogenase: HR38_23220.
Step 4: D-Ribulose 5-phosphate <=> D-Xylulose 5-phosphate (R01529, EC 5.1.3.1). Catalysed by ribulose-phosphate 3-epimerase: HR38_03160.
Step 5: From the product of step 3: D-Ribulose 5-phosphate <=> D-Ribose 5-phosphate. D-Ribose 5-phosphate <=> D-Ribulose 5-phosphate (R01056, EC 5.3.1.6). Catalysed by ribose 5-phosphate isomerase A: HR38_00900; ribose 5-phosphate isomerase B: HR38_07200.
Step 6: D-Ribose 5-phosphate + D-Xylulose 5-phosphate <=> Sedoheptulose 7-phosphate + D-Glyceraldehyde 3-phosphate. Sedoheptulose 7-phosphate + D-Glyceraldehyde 3-phosphate <=> D-Ribose 5-phosphate + D-Xylulose 5-phosphate (R01641, EC 2.2.1.1). Catalysed by transketolase: HR38_00990, HR38_12620, HR38_12625, HR38_13865, HR38_13870, HR38_14465, HR38_14470, HR38_16010, HR38_24575, HR38_24580, HR38_25190.
Step 7: Sedoheptulose 7-phosphate + D-Glyceraldehyde 3-phosphate <=> D-Erythrose 4-phosphate + D-Fructose 6-phosphate (R08575, EC 2.2.1.2). Catalysed by transaldolase: HR38_09170, HR38_16005.
Step 8: D-Erythrose 4-phosphate + D-Xylulose 5-phosphate <=> D-Fructose 6-phosphate + D-Glyceraldehyde 3-phosphate. D-Fructose 6-phosphate + D-Glyceraldehyde 3-phosphate <=> D-Erythrose 4-phosphate + D-Xylulose 5-phosphate (R01067, EC 2.2.1.1). Catalysed by transketolase: HR38_00990, HR38_12620, HR38_12625, HR38_13865, HR38_13870, HR38_14465, HR38_14470, HR38_16010, HR38_24575, HR38_24580, HR38_25190.
Step 9: D-Fructose 6-phosphate <=> alpha-D-Glucose 6-phosphate. alpha-D-Glucose 6-phosphate <=> D-Fructose 6-phosphate (R13199, EC 5.3.1.9). Catalysed by glucose-6-phosphate isomerase: pgi (HR38_06850).
Step 10: alpha-D-Glucose 6-phosphate <=> beta-D-Glucose 6-phosphate (R02739, EC 5.1.3.15, 5.3.1.9). Catalysed by glucose-6-phosphate 1-epimerase: HR38_16270; glucose-6-phosphate isomerase: pgi.

Phenylacetate degradation, phenylaxetate => acetyl-CoA/succinyl-CoA (module M00878, complete in this genome)
Step 1: Phenylacetic acid <=> Phenylacetyl-CoA. ATP + Phenylacetic acid + CoA <=> AMP + Diphosphate + Phenylacetyl-CoA (R02539, EC 6.2.1.30). Catalysed by phenylacetate-CoA ligase: HR38_17800.
Step 2: Phenylacetyl-CoA <=> 2-(1,2-Epoxy-1,2-dihydrophenyl)acetyl-CoA. Phenylacetyl-CoA + Oxygen + NADPH + H+ <=> 2-(1,2-Epoxy-1,2-dihydrophenyl)acetyl-CoA + H2O + NADP+ (R09838, EC 1.14.13.149). Catalysed by ring-1,2-phenylacetyl-CoA epoxidase subunit PaaA: paaA (HR38_17750); ring-1,2-phenylacetyl-CoA epoxidase subunit PaaB: paaB (HR38_17755); ring-1,2-phenylacetyl-CoA epoxidase subunit PaaC: HR38_17760; ring-1,2-phenylacetyl-CoA epoxidase subunit PaaD: HR38_17765; ring-1,2-phenylacetyl-CoA epoxidase subunit PaaE: HR38_17770.
Step 3: 2-(1,2-Epoxy-1,2-dihydrophenyl)acetyl-CoA <=> 2-Oxepin-2(3H)-ylideneacetyl-CoA (R09837, EC 5.3.3.18). Catalysed by 2-(1,2-epoxy-1,2-dihydrophenyl)acetyl-CoA isomerase: HR38_17780.
Step 4: 2-Oxepin-2(3H)-ylideneacetyl-CoA <=> 3-Oxo-5,6-dehydrosuberyl-CoA semialdehyde. 2-Oxepin-2(3H)-ylideneacetyl-CoA + H2O <=> 3-Oxo-5,6-dehydrosuberyl-CoA semialdehyde (R09836, EC 3.3.2.12). Catalysed by oxepin-CoA hydrolase / 3-oxo-5,6-dehydrosuberyl-CoA semialdehyde dehydrogenase: HR38_17745.
Step 5: 3-Oxo-5,6-dehydrosuberyl-CoA semialdehyde <=> 3-Oxo-5,6-dehydrosuberyl-CoA. 3-Oxo-5,6-dehydrosuberyl-CoA semialdehyde + NADP+ + H2O <=> 3-Oxo-5,6-dehydrosuberyl-CoA + NADPH + H+ (R09820, EC 1.2.1.91). Catalysed by oxepin-CoA hydrolase / 3-oxo-5,6-dehydrosuberyl-CoA semialdehyde dehydrogenase: HR38_17745.
Step 6: 3-Oxo-5,6-dehydrosuberyl-CoA <=> 5-Carboxy-2-pentenoyl-CoA. 3-Oxo-5,6-dehydrosuberyl-CoA + CoA <=> 5-Carboxy-2-pentenoyl-CoA + Acetyl-CoA (R09839, EC 2.3.1.223). Catalysed by 3-oxo-5,6-didehydrosuberyl-CoA/3-oxoadipyl-CoA thiolase: HR38_17795; 2-(1,2-epoxy-1,2-dihydrophenyl)acetyl-CoA isomerase: HR38_17780.
Step 7: 5-Carboxy-2-pentenoyl-CoA <=> (3S)-3-Hydroxyadipyl-CoA. 5-Carboxy-2-pentenoyl-CoA + H2O <=> (3S)-3-Hydroxyadipyl-CoA (R06942, EC 4.2.1.17). Catalysed by enoyl-CoA hydratase: HR38_17775; 3-hydroxyacyl-CoA dehydrogenase / enoyl-CoA hydratase / 3-hydroxybutyryl-CoA epimerase: fadJ (HR38_24785); 3-hydroxyacyl-CoA dehydrogenase / enoyl-CoA hydratase / 3-hydroxybutyryl-CoA epimerase / enoyl-CoA isomerase: fadB (HR38_06440).
Step 8: (3S)-3-Hydroxyadipyl-CoA <=> 3-Oxoadipyl-CoA. (3S)-3-Hydroxyadipyl-CoA + NAD+ <=> 3-Oxoadipyl-CoA + NADH + H+ (R06941, EC 1.1.1.157, 1.1.1.35). Catalysed by 3-hydroxybutyryl-CoA dehydrogenase: HR38_17785; 3-hydroxyacyl-CoA dehydrogenase / enoyl-CoA hydratase / 3-hydroxybutyryl-CoA epimerase: fadJ; 3-hydroxyacyl-CoA dehydrogenase / enoyl-CoA hydratase / 3-hydroxybutyryl-CoA epimerase / enoyl-CoA isomerase: fadB.
Step 9: 3-Oxoadipyl-CoA <=> Succinyl-CoA. Succinyl-CoA + Acetyl-CoA <=> CoA + 3-Oxoadipyl-CoA (R00829, EC 2.3.1.16, 2.3.1.174). Catalysed by acetyl-CoA acyltransferase: fadA (HR38_06435); 3-oxo-5,6-didehydrosuberyl-CoA/3-oxoadipyl-CoA thiolase: HR38_17795; 3-oxoadipyl-CoA thiolase: HR38_20055.

Trans-cinnamate degradation, trans-cinnamate => acetyl-CoA (module M00545, complete in this genome)
Step 1: trans-Cinnamate <=> cis-3-(3-Carboxyethenyl)-3,5-cyclohexadiene-1,2-diol. Reaction R06783. No gene is listed for this step.
Step 2: cis-3-(3-Carboxyethenyl)-3,5-cyclohexadiene-1,2-diol <=> trans-2,3-Dihydroxycinnamate. Reaction R06785. No gene is listed for this step.
Step 3: From the substrate of step 1: trans-Cinnamate => trans-3-Hydroxycinnamate. Reaction R06781. No gene is listed for this step.
Step 4: trans-3-Hydroxycinnamate <=> trans-2,3-Dihydroxycinnamate. trans-3-Hydroxycinnamate + Oxygen + NADH + H+ <=> trans-2,3-Dihydroxycinnamate + H2O + NAD+ (R06787, EC 1.14.13.127). Catalysed by 3-(3-hydroxy-phenyl)propionate hydroxylase: mhpA (HR38_20990).
Step 5: trans-2,3-Dihydroxycinnamate <=> 2-Hydroxy-6-ketononatrienedioate. trans-2,3-Dihydroxycinnamate + Oxygen <=> 2-Hydroxy-6-ketononatrienedioate (R06788, EC 1.13.11.16). Catalysed by 2,3-dihydroxyphenylpropionate 1,2-dioxygenase: mhpB (HR38_20985).
Step 6: 2-Hydroxy-6-ketononatrienedioate <=> 2-Hydroxy-2,4-pentadienoate. 2-Hydroxy-6-ketononatrienedioate + H2O <=> 2-Hydroxy-2,4-pentadienoate + Fumarate (R06789, EC 3.7.1.14). Catalysed by 2-hydroxy-6-oxonona-2,4-dienedioate hydrolase: HR38_20980.
Step 7: 2-Hydroxy-2,4-pentadienoate <=> 4-Hydroxy-2-oxopentanoate. 2-Hydroxy-2,4-pentadienoate + H2O <=> 4-Hydroxy-2-oxopentanoate (R02601, EC 4.2.1.80). Catalysed by 2-keto-4-pentenoate hydratase: HR38_20975.
Step 8: 4-Hydroxy-2-oxopentanoate <=> Acetaldehyde. Acetaldehyde + Pyruvate <=> 4-Hydroxy-2-oxopentanoate (R00750, EC 4.1.3.39). Catalysed by 4-hydroxy 2-oxovalerate aldolase: HR38_20965.
Step 9: Acetaldehyde <=> Acetyl-CoA. Acetaldehyde + CoA + NAD+ <=> Acetyl-CoA + NADH + H+ (R00228, EC 1.2.1.10). Catalysed by aldehyde dehydrogenase: HR38_25145; acetaldehyde dehydrogenase / alcohol dehydrogenase: HR38_21320; acetaldehyde dehydrogenase: HR38_20970.

Homoprotocatechuate degradation, homoprotocatechuate => 2-oxohept-3-enedioate (module M00533, complete in this genome)
Step 1: 3,4-Dihydroxyphenylacetate <=> 2-Hydroxy-5-carboxymethylmuconate semialdehyde. 3,4-Dihydroxyphenylacetate + Oxygen <=> 2-Hydroxy-5-carboxymethylmuconate semialdehyde (R03303, EC 1.13.11.15). Catalysed by 3,4-dihydroxyphenylacetate 2,3-dioxygenase: HR38_08770.
Step 2: 2-Hydroxy-5-carboxymethylmuconate semialdehyde <=> 5-Carboxymethyl-2-hydroxymuconate. 2-Hydroxy-5-carboxymethylmuconate semialdehyde + NAD+ + H2O <=> 5-Carboxymethyl-2-hydroxymuconate + NADH + H+ (R04418, EC 1.2.1.60). Catalysed by 5-carboxymethyl-2-hydroxymuconic-semialdehyde dehydrogenase: HR38_08775.
Step 3: 5-Carboxymethyl-2-hydroxymuconate <=> 5-Carboxy-2-oxohept-3-enedioate (R04379, EC 5.3.3.10). Catalysed by 5-carboxymethyl-2-hydroxymuconate isomerase: HR38_08765.
Step 4: 5-Carboxy-2-oxohept-3-enedioate <=> 2-Hydroxyhepta-2,4-dienedioate. 5-Carboxy-2-oxohept-3-enedioate <=> 2-Hydroxyhepta-2,4-dienedioate + CO2 (R04380, EC 4.1.1.68). Catalysed by 5-oxopent-3-ene-1,2,5-tricarboxylate decarboxylase / 2-hydroxyhepta-2,4-diene-1,7-dioate isomerase: HR38_08780, HR38_08785.
Step 5: 2-Hydroxyhepta-2,4-dienedioate <=> 2-Oxohept-3-enedioate. 2-Oxohept-3-enedioate <=> 2-Hydroxyhepta-2,4-dienedioate (R04134, EC 5.3.3.-). Catalysed by 5-oxopent-3-ene-1,2,5-tricarboxylate decarboxylase / 2-hydroxyhepta-2,4-diene-1,7-dioate isomerase: HR38_08780, HR38_08785.

Ascorbate degradation, ascorbate => D-xylulose-5P (module M00550, complete in this genome)
Step 1: Ascorbate <=> L-Ascorbate 6-phosphate. Protein N(pi)-phospho-L-histidine + Ascorbate <=> Protein histidine + L-Ascorbate 6-phosphate (R07671, EC 2.7.1.194). Catalysed by ascorbate PTS system EIIA or EIIAB component: HR38_05535, HR38_07645, HR38_14460, HR38_19140, HR38_24595; ascorbate PTS system EIIB component: HR38_05515, HR38_07640, HR38_14480, HR38_19135, HR38_24590; ascorbate PTS system EIIC component: HR38_05520, HR38_07635, HR38_14475, HR38_19130, HR38_24585.
Step 2: L-Ascorbate 6-phosphate <=> 3-Dehydro-L-gulonate 6-phosphate. L-Ascorbate 6-phosphate + H2O <=> 3-Dehydro-L-gulonate 6-phosphate (R07677, EC 3.1.1.-). Catalysed by L-ascorbate 6-phosphate lactonase: HR38_07630.
Step 3: 3-Dehydro-L-gulonate 6-phosphate <=> L-Xylulose 5-phosphate. 3-Dehydro-L-gulonate 6-phosphate + H+ <=> L-Xylulose 5-phosphate + CO2 (R07125, EC 4.1.1.85). Catalysed by 3-dehydro-L-gulonate-6-phosphate decarboxylase: sgbH (HR38_04195), ulaD (HR38_07650).
Step 4: L-Xylulose 5-phosphate <=> L-Ribulose 5-phosphate. L-Ribulose 5-phosphate <=> L-Xylulose 5-phosphate (R03244, EC 5.1.3.22). Catalysed by L-ribulose-5-phosphate 3-epimerase: HR38_04200, HR38_07655, HR38_13245.
Step 5: L-Ribulose 5-phosphate <=> D-Xylulose 5-phosphate (R05850, EC 5.1.3.4). Catalysed by L-ribulose-5-phosphate 4-epimerase: araD (HR38_04205), araD (HR38_07660), araD (HR38_09485), araD (HR38_13250), HR38_29670.

Galacturonate degradation, bacteria, galacturonate => pyruvate + glyceraldehyde-3P (module M00631, complete in this genome)
Step 1: D-Galacturonate <=> D-Tagaturonate (R01983, EC 5.3.1.12). Catalysed by glucuronate isomerase: HR38_01940.
Step 2: D-Tagaturonate <=> D-Altronate. D-Altronate + NAD+ <=> D-Tagaturonate + NADH + H+ (R02555, EC 1.1.1.58). Catalysed by tagaturonate reductase: HR38_08855, HR38_19535.
Step 3: D-Altronate <=> 2-Dehydro-3-deoxy-D-gluconate. D-Altronate <=> 2-Dehydro-3-deoxy-D-gluconate + H2O (R01540, EC 4.2.1.7). Catalysed by altronate hydrolase: HR38_01935, HR38_03400.
Step 4: 2-Dehydro-3-deoxy-D-gluconate <=> 2-Dehydro-3-deoxy-6-phospho-D-gluconate. ATP + 2-Dehydro-3-deoxy-D-gluconate <=> ADP + 2-Dehydro-3-deoxy-6-phospho-D-gluconate (R01541, EC 2.7.1.45). Catalysed by 2-dehydro-3-deoxygluconokinase: HR38_03840, HR38_04030.
Step 5: 2-Dehydro-3-deoxy-6-phospho-D-gluconate <=> Pyruvate + D-Glyceraldehyde 3-phosphate. 2-Dehydro-3-deoxy-6-phospho-D-gluconate <=> D-Glyceraldehyde 3-phosphate + Pyruvate (R05605, EC 4.1.2.14). Catalysed by 2-dehydro-3-deoxyphosphogluconate aldolase / (4S)-4-hydroxy-2-oxoglutarate aldolase: HR38_22155; 2-dehydro-3-deoxy-phosphogluconate aldolase: HR38_00810.

Assimilatory sulfate reduction, sulfate => H2S (module M00176, complete in this genome)
Step 1: Sulfate <=> Adenylyl sulfate. ATP + Sulfate <=> Diphosphate + Adenylyl sulfate (R00529, EC 2.7.7.4). Catalysed by sulfate adenylyltransferase subunit 1: cysN (HR38_27180); sulfate adenylyltransferase subunit 2: HR38_27185.
Step 2: Adenylyl sulfate <=> 3'-Phosphoadenylyl sulfate. ATP + Adenylyl sulfate <=> ADP + 3'-Phosphoadenylyl sulfate (R00509, EC 2.7.1.25). Catalysed by adenylylsulfate kinase: HR38_27175.
Step 3: 3'-Phosphoadenylyl sulfate <=> Sulfite. Thioredoxin + 3'-Phosphoadenylyl sulfate <=> Thioredoxin disulfide + Sulfite + Adenosine 3',5'-bisphosphate (R02021, EC 1.8.4.8). Catalysed by phosphoadenosine phosphosulfate reductase: HR38_27235.
Step 4: Sulfite <=> Hydrogen sulfide. Hydrogen sulfide + 3 NADP+ + 3 H2O <=> Sulfite + 3 NADPH + 3 H+ (R00858, EC 1.8.1.2). Catalysed by sulfite reductase (NADPH) flavoprotein alpha-component: cysJ (HR38_27245); sulfite reductase (NADPH) hemoprotein beta-component: HR38_27240.

Assimilatory nitrate reduction, nitrate => ammonia (module M00531, complete in this genome)
Step 1: Nitrate <=> Nitrite. Nitrite + Acceptor + H2O <=> Nitrate + Reduced acceptor (R00798, EC 1.7.99.-). Catalysed by nitrate reductase / nitrite oxidoreductase, alpha subunit: narZ (HR38_21390); nitrate reductase / nitrite oxidoreductase, beta subunit: narH (HR38_18320), narH (HR38_21385); assimilatory nitrate reductase catalytic subunit: HR38_21415; nitrate reductase gamma subunit: narI (HR38_18310), narI (HR38_21375).
Step 2: Nitrite <=> Ammonia. Ammonia + 3 NAD+ + 2 H2O <=> Nitrite + 3 NADH + 3 H+ (R00787, EC 1.7.1.15, 1.7.1.4). Catalysed by nitrite reductase [NAD(P)H]: HR38_21420; nitrite reductase (NADH) large subunit: HR38_03130; nitrite reductase (NADH) small subunit: nirD (HR38_03135). Alternatively: Ammonia + 3 NADP+ + 2 H2O <=> Nitrite + 3 NADPH + 3 H+ (R00789, EC 1.7.1.4). Catalysed by nitrite reductase [NAD(P)H]: HR38_21420.

Phosphate acetyltransferase-acetate kinase pathway, acetyl-CoA => acetate (module M00579, complete in this genome)
Step 1: Acetyl-CoA <=> Acetyl phosphate. Acetyl-CoA + Orthophosphate <=> CoA + Acetyl phosphate (R00230, EC 2.3.1.8). Catalysed by phosphate acetyltransferase: HR38_24570; putative phosphotransacetylase: HR38_08475.
Step 2: Acetyl phosphate <=> Acetate. ATP + Acetate <=> ADP + Acetyl phosphate (R00315, EC 2.7.2.1). Catalysed by acetate kinase: HR38_24565.

CAM (Crassulacean acid metabolism), dark (module M00168, complete in this genome)
Step 1: Phosphoenolpyruvate + CO2 <=> Oxaloacetate. Orthophosphate + Oxaloacetate <=> H2O + Phosphoenolpyruvate + CO2 (R00345, EC 4.1.1.31). Catalysed by phosphoenolpyruvate carboxylase: HR38_05905.
Step 2: Oxaloacetate <=> (S)-Malate. (S)-Malate + NAD+ <=> Oxaloacetate + NADH + H+ (R00342, EC 1.1.1.37). Catalysed by malate dehydrogenase: HR38_02545.

Reductive citrate cycle (Arnon-Buchanan cycle) (module M00173, partly present)
Step 1: Acetyl-CoA <=> Pyruvate. 2 Reduced ferredoxin + Acetyl-CoA + CO2 + 2 H+ <=> 2 Oxidized ferredoxin + Pyruvate + CoA (R01196, EC 1.2.7.1). Catalysed by pyruvate-ferredoxin/flavodoxin oxidoreductase: HR38_17425, HR38_23000. Alternatively: Pyruvate + CoA + Oxidized flavodoxin <=> Acetyl-CoA + CO2 + Reduced flavodoxin (R10866, EC 1.2.8.1). Catalysed by pyruvate-ferredoxin/flavodoxin oxidoreductase: HR38_17425, HR38_23000.
Step 2: Pyruvate <=> Phosphoenolpyruvate. ATP + Pyruvate + H2O <=> AMP + Phosphoenolpyruvate + Orthophosphate (R00199, EC 2.7.9.2). Catalysed by pyruvate, water dikinase: HR38_21145.
Step 3: Phosphoenolpyruvate <=> Oxaloacetate. Reaction R00345 (HR38_05905), as in step 1 of module M00168.
Step 4: Oxaloacetate <=> (S)-Malate. Reaction R00342 (HR38_02545), as in step 2 of module M00168.
Step 5: (S)-Malate <=> Fumarate. (S)-Malate <=> Fumarate + H2O (R01082, EC 4.2.1.2). Catalysed by fumarate hydratase D: HR38_21040; fumarate hydratase, class I: HR38_13415, HR38_20035, HR38_20200; fumarate hydratase, class II: fumC (HR38_20195).
Step 6: Fumarate <=> Succinate. Quinone + Succinate <=> Hydroquinone + Fumarate (R02164, EC 1.3.5.1). Catalysed by succinate dehydrogenase flavoprotein subunit: sdhA (HR38_13355); succinate dehydrogenase iron-sulfur subunit: sdhB (HR38_13360); succinate dehydrogenase cytochrome b subunit: sdhC (HR38_13345); succinate dehydrogenase membrane anchor subunit: sdhD (HR38_13350); succinate dehydrogenase flavoprotein subunit: HR38_07470; succinate dehydrogenase iron-sulfur subunit: HR38_07465; succinate dehydrogenase subunit C: HR38_07460; succinate dehydrogenase subunit D: HR38_07455.
Step 7: Succinate <=> Succinyl-CoA. ATP + Succinate + CoA <=> ADP + Orthophosphate + Succinyl-CoA (R00405, EC 6.2.1.5). Catalysed by succinyl-CoA synthetase alpha subunit: HR38_13380; succinyl-CoA synthetase beta subunit: sucC (HR38_13375).
Step 8: Succinyl-CoA <=> 2-Oxoglutarate. Reaction R01197. No gene is listed for this step.
Step 9: 2-Oxoglutarate <=> Isocitrate. Isocitrate + NADP+ <=> 2-Oxoglutarate + CO2 + NADPH + H+ (R00267, EC 1.1.1.42). Catalysed by isocitrate dehydrogenase: HR38_16095.
Step 10: Isocitrate <=> cis-Aconitate. Isocitrate <=> cis-Aconitate + H2O (R01900, EC 4.2.1.3). Catalysed by aconitate hydratase: HR38_09310, HR38_16705; aconitate hydratase 2 / 2-methylisocitrate dehydratase: HR38_09805.
Step 11: cis-Aconitate <=> Citrate. Citrate <=> cis-Aconitate + H2O (R01325, EC 4.2.1.3). Catalysed by aconitate hydratase: HR38_09310, HR38_16705; aconitate hydratase 2 / 2-methylisocitrate dehydratase: HR38_09805.
Step 12: Citrate <=> (3S)-Citryl-CoA. Reaction R01322. No gene is listed for this step.
Step 13: (3S)-Citryl-CoA <=> Oxaloacetate + Acetyl-CoA. Reaction R00354. No gene is listed for this step.

Reductive pentose phosphate cycle (Calvin cycle) (module M00165, partly present)
Step 1: CO2 + D-Ribulose 1,5-bisphosphate <=> 3-Phospho-D-glycerate. Reaction R00024. No gene is listed for this step.
Step 2: 3-Phospho-D-glycerate <=> 3-Phospho-D-glyceroyl phosphate. ATP + 3-Phospho-D-glycerate <=> ADP + 3-Phospho-D-glyceroyl phosphate (R01512, EC 2.7.2.3). Catalysed by phosphoglycerate kinase: HR38_00955.
Step 3: 3-Phospho-D-glyceroyl phosphate <=> D-Glyceraldehyde 3-phosphate. D-Glyceraldehyde 3-phosphate + Orthophosphate + NAD+ <=> 3-Phospho-D-glyceroyl phosphate + NADH + H+ (R01061, EC 1.2.1.12). Catalysed by glyceraldehyde 3-phosphate dehydrogenase (phosphorylating): HR38_16275, HR38_17700, HR38_17870.
Step 4: D-Glyceraldehyde 3-phosphate <=> Glycerone phosphate (R01015, EC 5.3.1.1). Catalysed by triosephosphate isomerase (TIM): HR38_04535.
Step 5: D-Glyceraldehyde 3-phosphate + Glycerone phosphate <=> D-Fructose 1,6-bisphosphate. D-Fructose 1,6-bisphosphate <=> Glycerone phosphate + D-Glyceraldehyde 3-phosphate (R01068, EC 4.1.2.13). Catalysed by fructose-bisphosphate aldolase, class II: HR38_00950, HR38_04610, HR38_04615, HR38_05525; fructose-bisphosphate aldolase, class I: HR38_23560.
Step 6: D-Fructose 1,6-bisphosphate <=> D-Fructose 6-phosphate. D-Fructose 1,6-bisphosphate + H2O <=> D-Fructose 6-phosphate + Orthophosphate (R00762, EC 3.1.3.11). Catalysed by fructose-1,6-bisphosphatase II: HR38_04515; fructose-1,6-bisphosphatase I: HR38_07825.
Step 7: D-Fructose 6-phosphate + D-Glyceraldehyde 3-phosphate <=> D-Erythrose 4-phosphate + D-Xylulose 5-phosphate. Reaction R01067 (HR38_00990, HR38_12620, HR38_12625, HR38_13865, HR38_13870, HR38_14465, HR38_14470, HR38_16010, HR38_24575, HR38_24580, HR38_25190), as in step 8 of module M00004.
Step 8: D-Erythrose 4-phosphate + Glycerone phosphate <=> Sedoheptulose 1,7-bisphosphate. Sedoheptulose 1,7-bisphosphate <=> Glycerone phosphate + D-Erythrose 4-phosphate (R01829, EC 4.1.2.13). Catalysed by fructose-bisphosphate aldolase, class II: HR38_00950, HR38_04610, HR38_04615, HR38_05525; fructose-bisphosphate aldolase, class I: HR38_23560.
Step 9: From the product of step 7: D-Erythrose 4-phosphate + D-Fructose 6-phosphate <=> Sedoheptulose 7-phosphate + D-Glyceraldehyde 3-phosphate. Reaction R08575 (HR38_09170, HR38_16005), as in step 7 of module M00004.
Step 10: From the product of step 8: Sedoheptulose 1,7-bisphosphate <=> Sedoheptulose 7-phosphate. Reaction R01845. No gene is listed for this step.
Step 11: Sedoheptulose 7-phosphate + D-Glyceraldehyde 3-phosphate <=> D-Ribose 5-phosphate + D-Xylulose 5-phosphate. Reaction R01641 (HR38_00990, HR38_12620, HR38_12625, HR38_13865, HR38_13870, HR38_14465, HR38_14470, HR38_16010, HR38_24575, HR38_24580, HR38_25190), as in step 6 of module M00004.
Step 12: D-Ribose 5-phosphate <=> D-Ribulose 5-phosphate. Reaction R01056 (HR38_00900, HR38_07200), as in step 5 of module M00004.
Step 13: From the product of step 11: D-Xylulose 5-phosphate <=> D-Ribulose 5-phosphate. Reaction R01529 (HR38_03160), as in step 4 of module M00004.
Step 14: D-Ribulose 5-phosphate <=> D-Ribulose 1,5-bisphosphate. Reaction R01523. No gene is listed for this step.

Methylaspartate cycle (module M00740, partly present)
Step 1: Oxaloacetate + Acetyl-CoA <=> Citrate. Citrate + CoA <=> Acetyl-CoA + H2O + Oxaloacetate (R00351, EC 2.3.3.1). Catalysed by citrate synthase: gltA (HR38_13340), gltA (HR38_23340).
Step 2: Citrate <=> cis-Aconitate. Reaction R01325 (HR38_09310, HR38_16705, HR38_09805), as in step 11 of module M00173.
Step 3: cis-Aconitate <=> Isocitrate. Reaction R01900 (HR38_09310, HR38_16705, HR38_09805), as in step 10 of module M00173.
Step 4: Isocitrate <=> Oxalosuccinate. Isocitrate + NADP+ <=> Oxalosuccinate + NADPH + H+ (R01899, EC 1.1.1.42). Catalysed by isocitrate dehydrogenase: HR38_16095.
Step 5: Oxalosuccinate <=> 2-Oxoglutarate. Oxalosuccinate <=> 2-Oxoglutarate + CO2 (R00268, EC 1.1.1.42). Catalysed by isocitrate dehydrogenase: HR38_16095.
Step 6: 2-Oxoglutarate <=> L-Glutamate. L-Glutamate + NADP+ + H2O <=> 2-Oxoglutarate + Ammonia + NADPH + H+ (R00248, EC 1.4.1.13, 1.4.1.3, 1.4.1.4). Catalysed by glutamate dehydrogenase (NAD(P)+): HR38_16955, HR38_17855; glutamate dehydrogenase (NADP+): HR38_16375; glutamate synthase (NADPH) large chain: gltB (HR38_02415); glutamate synthase (NADPH) small chain: HR38_02420.
Step 7: L-Glutamate <=> L-threo-3-Methylaspartate. L-threo-3-Methylaspartate <=> L-Glutamate (R00262, EC 5.4.99.1). Catalysed by methylaspartate mutase sigma subunit: HR38_13455; methylaspartate mutase epsilon subunit: HR38_13445.
Step 8: L-threo-3-Methylaspartate <=> Mesaconate. L-threo-3-Methylaspartate <=> Mesaconate + Ammonia (R03696, EC 4.3.1.2). Catalysed by methylaspartate ammonia-lyase: HR38_13440.
Step 9: Mesaconate <=> 2-Methylfumaryl-CoA. Reaction R10904. No gene is listed for this step.
Step 10: 2-Methylfumaryl-CoA <=> L-erythro-3-Methylmalyl-CoA. Reaction R05076. No gene is listed for this step.
Step 11: L-erythro-3-Methylmalyl-CoA <=> Glyoxylate. Reaction R00934. No gene is listed for this step.
Step 12: Glyoxylate + Acetyl-CoA <=> L-Malyl-CoA. Reaction R00473. No gene is listed for this step.
Step 13: L-Malyl-CoA <=> (S)-Malate. Reaction R10612. No gene is listed for this step.
Step 14: (S)-Malate <=> Oxaloacetate. Reaction R00342 (HR38_02545), as in step 2 of module M00168.

Methylcitrate cycle (module M00982, partly present)
Step 1: Oxaloacetate + Propanoyl-CoA <=> 2-Methylcitrate. Reaction R00931. No gene is listed for this step.
Step 2: 2-Methylcitrate <=> 2-Methyl-trans-aconitate. Reaction R11263. No gene is listed for this step.
Step 3: 2-Methyl-trans-aconitate <=> (Z)-But-2-ene-1,2,3-tricarboxylate. Reaction R11264. No gene is listed for this step.
Step 4: (Z)-But-2-ene-1,2,3-tricarboxylate <=> (2S,3R)-3-Hydroxybutane-1,2,3-tricarboxylate. (2S,3R)-3-Hydroxybutane-1,2,3-tricarboxylate <=> (Z)-But-2-ene-1,2,3-tricarboxylate + H2O (R04425, EC 4.2.1.99). Catalysed by aconitate hydratase 2 / 2-methylisocitrate dehydratase: HR38_09805.
Step 5: (2S,3R)-3-Hydroxybutane-1,2,3-tricarboxylate <=> Succinate. (2S,3R)-3-Hydroxybutane-1,2,3-tricarboxylate <=> Pyruvate + Succinate (R00409, EC 4.1.3.30). Catalysed by isocitrate/methylisocitrate lyase: HR38_06720.
Step 6: Succinate <=> Fumarate. Reaction R02164 (sdhA, sdhB, sdhC, sdhD, HR38_07470, HR38_07465, HR38_07460, HR38_07455), as in step 6 of module M00173.
Step 7: Fumarate <=> (S)-Malate. Reaction R01082 (HR38_21040, HR38_13415, HR38_20035, HR38_20200, fumC), as in step 5 of module M00173.
Step 8: (S)-Malate <=> Oxaloacetate. Reaction R00342 (HR38_02545), as in step 2 of module M00168. Alternatively: (S)-Malate + Quinone <=> Oxaloacetate + Hydroquinone (R00361, EC 1.1.5.4). Catalysed by malate dehydrogenase (quinone): HR38_19985, HR38_24200.

Lysine degradation, bacteria, L-lysine => succinate (module M00956, partly present)
Step 1: L-Lysine <=> Cadaverine. L-Lysine <=> Cadaverine + CO2 (R00462, EC 4.1.1.18). Catalysed by lysine decarboxylase: HR38_10265, HR38_12020.
Step 2: Cadaverine <=> 5-Aminopentanal. Cadaverine + 2-Oxoglutarate <=> 5-Aminopentanal + L-Glutamate (R12214, EC 2.6.1.82). Catalysed by putrescine aminotransferase: HR38_01800.
Step 3: 5-Aminopentanal <=> 5-Aminopentanoate. 5-Aminopentanal + NAD+ + H2O <=> 5-Aminopentanoate + NADH + H+ (R12215, EC 1.2.1.19). Catalysed by aminobutyraldehyde dehydrogenase: HR38_18080.
Step 4: 5-Aminopentanoate <=> 5-Oxopentanoate. Reaction R02274. No gene is listed for this step.
Step 5: 5-Oxopentanoate <=> Glutarate. 5-Oxopentanoate + NAD+ + H2O <=> Glutarate + NADH + H+ (R02401, EC 1.2.1.20). Catalysed by succinate-semialdehyde dehydrogenase / glutarate-semialdehyde dehydrogenase: HR38_08705, gabD (HR38_10590).
Step 6: Glutarate + 2-Oxoglutarate <=> (S)-2-Hydroxyglutarate + Succinate. Reaction R12216. No gene is listed for this step.
Step 7: (S)-2-Hydroxyglutarate <=> 2-Oxoglutarate. Reaction R12217. No gene is listed for this step.

Ectoine biosynthesis, aspartate => ectoine (module M00033, partly present)
Step 1: L-Aspartate <=> 4-Phospho-L-aspartate. ATP + L-Aspartate <=> ADP + 4-Phospho-L-aspartate (R00480, EC 2.7.2.4). Catalysed by aspartate kinase: HR38_06840; bifunctional aspartokinase / homoserine dehydrogenase 1: thrA (HR38_09145); bifunctional aspartokinase / homoserine dehydrogenase 2: metL (HR38_05860).
